638617.0 (lanl/friendlyNets): ubiquinol-8 biosynthesis (eukaryotic)
Organism: Bifidobacterium bohemicum
3 reactions.
The model file names no subsystems; reactions are grouped by the subsystem or pathway that their identifiers have in BiGG, VMH, KEGG or MetaCyc, so a group may be only a fragment of its pathway.

reaction | equation | compartment | EC | gene rule | PMID
RXN-9277 | NADPH + O2 + H+ + 3-Octaprenyl-4-hydroxybenzoate -> 3,4-dihydroxy-5-all-trans-octaprenylbenzoate + H2O + NADP | cytosol | 1.14.13.- | - | -
3-octaprenyl-4,5-dihydroxybenzoate methyltransferase | S-Adenosyl-L-methionine + 3,4-dihydroxy-5-all-trans-octaprenylbenzoate -> S-Adenosyl-homocysteine + H+ + 3-(3,7,11,15,19,23-octamethyltetracosa-2,6,10,14,18,22-hexaenyl) -4-hydroxy-5-methoxy-benzoic acid | cytosol | 2.1.1.114 | - | -
RXN-9283 | 3-(3,7,11,15,19,23-octamethyltetracosa-2,6,10,14,18,22-hexaenyl) -4-hydroxy-5-methoxy-benzoic acid + H+ -> CO2 + 2-Octaprenyl-6-methoxyphenol | cytosol | 4.1.1.- | - | -